Gut microbiome atlas model msp_0986: Folate biosynthesis
Organism: Coprococcus catus (metagenomic species pangenome msp_0986)
12 reactions.
The model file names no subsystems; reactions are grouped by the subsystem or pathway that their identifiers have in BiGG, VMH, KEGG or MetaCyc, so a group may be only a fragment of its pathway.

- H2O + GTP -> Formamidopyrimidine nucleoside triphosphate in the cytosol. GTP 7,8-8,9-dihydrolase (EC 3.5.4.16), no gene assigned.
- H2O + Formamidopyrimidine nucleoside triphosphate <-> Formate + H+ + 2,5-Diaminopyrimidine nucleoside triphosphate in the cytosol. Formamidopyrimidine nucleoside triphosphate 7,8-8,9-dihydrolase (EC 3.5.4.16), no gene assigned.
- 2,5-Diaminopyrimidine nucleoside triphosphate <-> 2,5-Diamino-6-(5'-triphosphoryl-3',4'-trihydroxy-2'-oxopentyl)- amino-4-oxopyrimidine in the cytosol. GTP 7,8-8,9-dihydrolase (EC 3.5.4.16, 6.-.-.-), no gene assigned.
- 2,5-Diamino-6-(5'-triphosphoryl-3',4'-trihydroxy-2'-oxopentyl)- amino-4-oxopyrimidine -> H2O + 7,8-Dihydroneopterin 3'-triphosphate in the cytosol. 2-Amino-4-hydroxy-6-(erythro-1,2,3-trihydroxypropyl) (EC 3.5.4.16), no gene assigned.
- 7,8-Dihydroneopterin 3'-triphosphate <-> H+ + Triphosphate + 6-Pyruvoyltetrahydropterin in the cytosol. 2-Amino-4-hydroxy-6-(erythro-1,2,3-trihydroxypropyl) (EC 4.2.3.12), no gene assigned.
- 3 H2O + 7,8-Dihydroneopterin 3'-triphosphate -> 3 Phosphate + 3 H+ + Dihydroneopterin in the cytosol. 2-Amino-4-hydroxy-6-(erythro-1,2,3-trihydroxypropyl) (EC 3.1.3.1), no gene assigned.
- Dihydroneopterin <-> Glycolaldehyde + 6-hydroxymethyl dihydropterin in the cytosol. 2-Amino-4-hydroxy-6-(D-erythro-1,2,3-trihydroxypropyl)-7,8- (EC 4.1.2.25), no gene assigned.
- ABEE + 6-hydroxymethyl dihydropterin -> H2O + Dihydropteroate in the cytosol. 2-Amino-4-hydroxy-6-hydroxymethyl-7,8-dihydropteridine:4- (EC 2.5.1.15), no gene assigned.
- ATP + L-Glutamate + Dihydropteroate -> ADP + Phosphate + H+ + Dihydrofolate in the cytosol. 7,8-dihydropteroate:L-glutamate ligase (ADP-forming) (EC 6.3.2.12, 6.3.2.17), no gene assigned.
- ATP + 6-hydroxymethyl dihydropterin -> AMP + 2-Amino-4-hydroxy-6-hydroxymethyl-7-8-dihydropteridinediphosphate in the cytosol. ATP:2-amino-4-hydroxy-6-hydroxymethyl-7,8-dihydropteridine (EC 2.7.6.3), no gene assigned.
- ABEE + 2-Amino-4-hydroxy-6-hydroxymethyl-7-8-dihydropteridinediphosphate -> PPi + Dihydropteroate in the cytosol. 2-Amino-4-hydroxy-6-hydroxymethyl-7,8-dihydropteridine- (EC 2.5.1.15), no gene assigned.
- ATP + L-Glutamate + Tetrahydrofolate -> ADP + Phosphate + H+ + THF-L-glutamate in the cytosol. Tetrahydrofolate:L-glutamate gamma-ligase (ADP-forming) (EC 6.3.2.17), no gene assigned.